Pathway: Biosynthesis of secondary metabolites - Streptomyces parvulus (part 1 of 3)
KEGG pathway spav01110
Organism: Streptomyces parvulus (Prokaryotes > Bacteria > Actinomycetota > Streptomyces)
Projected from a reference pathway through KEGG orthologs, so not all of it need apply to this organism.
Class: Pathway map

## Valine/isoleucine biosynthesis, pyruvate => valine / 2-oxobutanoate => isoleucine (module M00019, complete in this genome)
1) Pyruvate <=> (S)-2-Acetolactate. (S)-2-Acetolactate + CO2 <=> 2 Pyruvate (R00226, EC 2.2.1.6). Catalysed by acetolactate synthase I/II/III large subunit: Spa2297_11710, Spa2297_11955, Spa2297_23325; acetolactate synthase I/III small subunit: Spa2297_23330.
2) (S)-2-Acetolactate <=> 3-Hydroxy-3-methyl-2-oxobutanoic acid (R05071, EC 1.1.1.86). Catalysed by ketol-acid reductoisomerase: Spa2297_23335.
3) 3-Hydroxy-3-methyl-2-oxobutanoic acid <=> (R)-2,3-Dihydroxy-3-methylbutanoate. (R)-2,3-Dihydroxy-3-methylbutanoate + NADP+ <=> 3-Hydroxy-3-methyl-2-oxobutanoic acid + NADPH + H+ (R04440, EC 1.1.1.86). Catalysed by ketol-acid reductoisomerase: Spa2297_23335.
Alternative to steps 2-3: (S)-2-Acetolactate => (R)-2,3-Dihydroxy-3-methylbutanoate. (R)-2,3-Dihydroxy-3-methylbutanoate + NADP+ <=> (S)-2-Acetolactate + NADPH + H+ (R04439, EC 1.1.1.86). Catalysed by ketol-acid reductoisomerase: Spa2297_23335.
4) (R)-2,3-Dihydroxy-3-methylbutanoate <=> 3-Methyl-2-oxobutanoic acid. (R)-2,3-Dihydroxy-3-methylbutanoate <=> 3-Methyl-2-oxobutanoic acid + H2O (R04441, EC 4.2.1.9). Catalysed by dihydroxy-acid dehydratase: Spa2297_18455.
5) 3-Methyl-2-oxobutanoic acid <=> L-Valine. L-Valine + 2-Oxoglutarate <=> 3-Methyl-2-oxobutanoic acid + L-Glutamate (R01214, EC 2.6.1.42). Catalysed by branched-chain amino acid aminotransferase: Spa2297_05885, Spa2297_23375.
6) New starting compound: 2-Oxobutanoate <=> (S)-2-Aceto-2-hydroxybutanoate. Pyruvate + 2-Oxobutanoate <=> (S)-2-Aceto-2-hydroxybutanoate + CO2 (R08648, EC 2.2.1.6). Catalysed by acetolactate synthase I/II/III large subunit: Spa2297_11710, Spa2297_11955, Spa2297_23325; acetolactate synthase I/III small subunit: Spa2297_23330.
7) (S)-2-Aceto-2-hydroxybutanoate <=> (R)-3-Hydroxy-3-methyl-2-oxopentanoate (R05069, EC 1.1.1.86). Catalysed by ketol-acid reductoisomerase: Spa2297_23335.
8) (R)-3-Hydroxy-3-methyl-2-oxopentanoate <=> (R)-2,3-Dihydroxy-3-methylpentanoate. (R)-2,3-Dihydroxy-3-methylpentanoate + NADP+ <=> (R)-3-Hydroxy-3-methyl-2-oxopentanoate + NADPH + H+ (R05068, EC 1.1.1.86). Catalysed by ketol-acid reductoisomerase: Spa2297_23335.
9) (R)-2,3-Dihydroxy-3-methylpentanoate <=> (S)-3-Methyl-2-oxopentanoic acid. (R)-2,3-Dihydroxy-3-methylpentanoate <=> (S)-3-Methyl-2-oxopentanoic acid + H2O (R05070, EC 4.2.1.9). Catalysed by dihydroxy-acid dehydratase: Spa2297_18455.
10) (S)-3-Methyl-2-oxopentanoic acid <=> L-Isoleucine. L-Isoleucine + 2-Oxoglutarate <=> (S)-3-Methyl-2-oxopentanoic acid + L-Glutamate (R02199, EC 2.6.1.42). Catalysed by branched-chain amino acid aminotransferase: Spa2297_05885, Spa2297_23375.

## Histidine biosynthesis, PRPP => histidine (module M00026, complete in this genome)
1) 5-Phospho-alpha-D-ribose 1-diphosphate <=> 1-(5-Phospho-D-ribosyl)-ATP. 1-(5-Phospho-D-ribosyl)-ATP + Diphosphate <=> ATP + 5-Phospho-alpha-D-ribose 1-diphosphate (R01071, EC 2.4.2.17). Catalysed by ATP phosphoribosyltransferase: Spa2297_05410.
2) 1-(5-Phospho-D-ribosyl)-ATP <=> Phosphoribosyl-AMP. 1-(5-Phospho-D-ribosyl)-ATP + H2O <=> Phosphoribosyl-AMP + Diphosphate (R04035, EC 3.6.1.31). Catalysed by phosphoribosyl-ATP pyrophosphohydrolase: Spa2297_05415.
3) Phosphoribosyl-AMP <=> 5-(5-Phospho-D-ribosylaminoformimino)-1-(5-phosphoribosyl)-imidazole-4-carboxamide. Phosphoribosyl-AMP + H2O <=> 5-(5-Phospho-D-ribosylaminoformimino)-1-(5-phosphoribosyl)-imidazole-4-carboxamide (R04037, EC 3.5.4.19). Catalysed by phosphoribosyl-AMP cyclohydrolase: Spa2297_08330.
4) 5-(5-Phospho-D-ribosylaminoformimino)-1-(5-phosphoribosyl)-imidazole-4-carboxamide <=> N-(5'-Phospho-D-1'-ribulosylformimino)-5-amino-1-(5''-phospho-D-ribosyl)-4-imidazolecarboxamide (R04640, EC 5.3.1.16). Catalysed by phosphoribosyl isomerase A: Spa2297_08360.
5) N-(5'-Phospho-D-1'-ribulosylformimino)-5-amino-1-(5''-phospho-D-ribosyl)-4-imidazolecarboxamide <=> D-erythro-1-(Imidazol-4-yl)glycerol 3-phosphate. N-(5'-Phospho-D-1'-ribulosylformimino)-5-amino-1-(5''-phospho-D-ribosyl)-4-imidazolecarboxamide + L-Glutamine <=> D-erythro-1-(Imidazol-4-yl)glycerol 3-phosphate + 1-(5'-Phosphoribosyl)-5-amino-4-imidazolecarboxamide + L-Glutamate (R04558, EC 4.3.2.10). Catalysed by imidazole glycerol-phosphate synthase subunit HisF: Spa2297_08350; imidazole glycerol-phosphate synthase subunit HisH: Spa2297_08365.
6) D-erythro-1-(Imidazol-4-yl)glycerol 3-phosphate <=> 3-(Imidazol-4-yl)-2-oxopropyl phosphate. D-erythro-1-(Imidazol-4-yl)glycerol 3-phosphate <=> 3-(Imidazol-4-yl)-2-oxopropyl phosphate + H2O (R03457, EC 4.2.1.19). Catalysed by imidazoleglycerol-phosphate dehydratase: Spa2297_08370.
7) 3-(Imidazol-4-yl)-2-oxopropyl phosphate <=> L-Histidinol phosphate. L-Histidinol phosphate + 2-Oxoglutarate <=> 3-(Imidazol-4-yl)-2-oxopropyl phosphate + L-Glutamate (R03243, EC 2.6.1.9). Catalysed by histidinol-phosphate aminotransferase: Spa2297_07415, Spa2297_08375, Spa2297_16305, Spa2297_33015.
8) L-Histidinol phosphate <=> L-Histidinol. L-Histidinol phosphate + H2O <=> L-Histidinol + Orthophosphate (R03013, EC 3.1.3.15). Catalysed by histidinol-phosphatase: Spa2297_22015.
9) L-Histidinol <=> L-Histidinal. L-Histidinol + NAD+ <=> L-Histidinal + NADH + H+ (R03012, EC 1.1.1.23). Catalysed by histidinol dehydrogenase: Spa2297_08380.
10) L-Histidinal <=> L-Histidine. L-Histidinal + H2O + NAD+ <=> L-Histidine + NADH + H+ (R01163, EC 1.1.1.23). Catalysed by histidinol dehydrogenase: Spa2297_08380.

## Heme biosynthesis, plants and bacteria, glutamate => heme (module M00121, complete in this genome)
1) L-Glutamate <=> L-Glutamyl-tRNA(Glu). tRNA(Glu) + L-Glutamate + ATP <=> L-Glutamyl-tRNA(Glu) + Diphosphate + AMP (R05578, EC 6.1.1.17). Catalysed by glutamyl-tRNA synthetase: Spa2297_23500.
2) L-Glutamyl-tRNA(Glu) <=> (S)-4-Amino-5-oxopentanoate. L-Glutamyl-tRNA(Glu) + NADPH + H+ <=> (S)-4-Amino-5-oxopentanoate + tRNA(Glu) + NADP+ (R04109, EC 1.2.1.70). Catalysed by glutamyl-tRNA reductase: Spa2297_18585.
3) (S)-4-Amino-5-oxopentanoate <=> 5-Aminolevulinate. 5-Aminolevulinate <=> (S)-4-Amino-5-oxopentanoate (R02272, EC 5.4.3.8). Catalysed by glutamate-1-semialdehyde 2,1-aminomutase: Spa2297_18780, Spa2297_31705.
4) 5-Aminolevulinate <=> Porphobilinogen. 2 5-Aminolevulinate <=> Porphobilinogen + 2 H2O (R00036, EC 4.2.1.24). Catalysed by porphobilinogen synthase: Spa2297_18610.
5) Porphobilinogen <=> Hydroxymethylbilane. 4 Porphobilinogen + H2O <=> Hydroxymethylbilane + 4 Ammonia (R00084, EC 2.5.1.61). Catalysed by hydroxymethylbilane synthase: Spa2297_01960, Spa2297_18590.
6) Hydroxymethylbilane <=> Uroporphyrinogen III. Hydroxymethylbilane <=> Uroporphyrinogen III + H2O (R03165, EC 4.2.1.75). Catalysed by uroporphyrinogen-III synthase: Spa2297_12775; uroporphyrinogen III methyltransferase / synthase: Spa2297_18595.
7) Uroporphyrinogen III <=> Coproporphyrinogen III. Uroporphyrinogen III <=> Coproporphyrinogen III + 4 CO2 (R03197, EC 4.1.1.37). Catalysed by uroporphyrinogen decarboxylase: Spa2297_25355.
8) Coproporphyrinogen III <=> Protoporphyrinogen IX. Coproporphyrinogen III + 2 S-Adenosyl-L-methionine <=> Protoporphyrinogen IX + 2 CO2 + 2 L-Methionine + 2 5'-Deoxyadenosine (R06895, EC 1.3.98.3). Catalysed by oxygen-independent coproporphyrinogen III oxidase: Spa2297_25640.
9) Protoporphyrinogen IX <=> Protoporphyrin. Protoporphyrinogen IX + 3 Oxygen <=> Protoporphyrin + 3 Hydrogen peroxide (R03222, EC 1.3.3.4). Catalysed by protoporphyrinogen/coproporphyrinogen III oxidase: Spa2297_25410.
10) Protoporphyrin <=> Heme. Protoporphyrin + Fe2+ <=> Heme + 2 H+ (R00310, EC 4.98.1.1). Catalysed by protoporphyrin/coproporphyrin ferrochelatase: Spa2297_24815.

## C5 isoprenoid biosynthesis, non-mevalonate pathway (module M00096, complete in this genome)
1) D-Glyceraldehyde 3-phosphate + Pyruvate <=> 1-Deoxy-D-xylulose 5-phosphate. Pyruvate + D-Glyceraldehyde 3-phosphate <=> 1-Deoxy-D-xylulose 5-phosphate + CO2 (R05636, EC 2.2.1.7). Catalysed by 1-deoxy-D-xylulose-5-phosphate synthase: Spa2297_25275, Spa2297_28190.
2) 1-Deoxy-D-xylulose 5-phosphate <=> 2-C-Methyl-D-erythritol 4-phosphate. 2-C-Methyl-D-erythritol 4-phosphate + NADP+ <=> 1-Deoxy-D-xylulose 5-phosphate + NADPH + H+ (R05688, EC 1.1.1.267). Catalysed by 1-deoxy-D-xylulose-5-phosphate reductoisomerase: Spa2297_24100.
3) 2-C-Methyl-D-erythritol 4-phosphate <=> 4-(Cytidine 5'-diphospho)-2-C-methyl-D-erythritol. 2-C-Methyl-D-erythritol 4-phosphate + CTP <=> 4-(Cytidine 5'-diphospho)-2-C-methyl-D-erythritol + Diphosphate (R05633, EC 2.7.7.60). Catalysed by 2-C-methyl-D-erythritol 4-phosphate cytidylyltransferase: Spa2297_15085.
4) 4-(Cytidine 5'-diphospho)-2-C-methyl-D-erythritol <=> 2-Phospho-4-(cytidine 5'-diphospho)-2-C-methyl-D-erythritol. 4-(Cytidine 5'-diphospho)-2-C-methyl-D-erythritol + ATP <=> 2-Phospho-4-(cytidine 5'-diphospho)-2-C-methyl-D-erythritol + ADP (R05634, EC 2.7.1.148). Catalysed by 4-diphosphocytidyl-2-C-methyl-D-erythritol kinase: Spa2297_13690.
5) 2-Phospho-4-(cytidine 5'-diphospho)-2-C-methyl-D-erythritol <=> 2-C-Methyl-D-erythritol 2,4-cyclodiphosphate. 2-Phospho-4-(cytidine 5'-diphospho)-2-C-methyl-D-erythritol <=> 2-C-Methyl-D-erythritol 2,4-cyclodiphosphate + CMP (R05637, EC 4.6.1.12). Catalysed by 2-C-methyl-D-erythritol 2,4-cyclodiphosphate synthase: Spa2297_15080.
6) 2-C-Methyl-D-erythritol 2,4-cyclodiphosphate <=> 1-Hydroxy-2-methyl-2-butenyl 4-diphosphate. 2-C-Methyl-D-erythritol 2,4-cyclodiphosphate + 2 Reduced ferredoxin <=> 1-Hydroxy-2-methyl-2-butenyl 4-diphosphate + H2O + 2 Oxidized ferredoxin (R08689, EC 1.17.7.1). Catalysed by (E)-4-hydroxy-3-methylbut-2-enyl-diphosphate synthase: Spa2297_24110, Spa2297_28185. Alternatively: 1-Hydroxy-2-methyl-2-butenyl 4-diphosphate + H2O + Oxidized flavodoxin <=> 2-C-Methyl-D-erythritol 2,4-cyclodiphosphate + Reduced flavodoxin (R10859, EC 1.17.7.3). Catalysed by (E)-4-hydroxy-3-methylbut-2-enyl-diphosphate synthase: Spa2297_24110, Spa2297_28185.
7) 1-Hydroxy-2-methyl-2-butenyl 4-diphosphate <=> Isopentenyl diphosphate. 1-Hydroxy-2-methyl-2-butenyl 4-diphosphate + 2 Reduced ferredoxin + 2 H+ <=> Isopentenyl diphosphate + 2 Oxidized ferredoxin + H2O (R05884, EC 1.17.7.4). Catalysed by 4-hydroxy-3-methylbut-2-en-1-yl diphosphate reductase: Spa2297_21420.
8) Isopentenyl diphosphate <=> Dimethylallyl diphosphate (R01123, EC 5.3.3.2). Catalysed by isopentenyl-diphosphate Delta-isomerase: Spa2297_28105.

## Type II polyketide backbone biosynthesis, acyl-CoA + malonyl-CoA => polyketide (module M00778, complete in this genome)
1) Malonyl-CoA <=> 3,5,7,9,11,13,15-Heptaoxo-hexadecanoyl-[acp]. 8 Malonyl-CoA + Acyl-carrier protein <=> 3,5,7,9,11,13,15-Heptaoxo-hexadecanoyl-[acp] + 8 CO2 + 8 CoA (R09258, EC 2.3.1.-). Catalysed by minimal PKS ketosynthase (KS/KS alpha): Spa2297_32720; minimal PKS chain-length factor (CLF/KS beta): Spa2297_32725; minimal PKS acyl carrier protein: Spa2297_32730.
2) 3,5,7,9,11,13,15-Heptaoxo-hexadecanoyl-[acp] <=> 7,9,12-Octaketide intermediate 1 (R09259). Catalysed by minimal PKS ketosynthase (KS/KS alpha): Spa2297_32720; minimal PKS chain-length factor (CLF/KS beta): Spa2297_32725; minimal PKS acyl carrier protein: Spa2297_32730.
3) 7,9,12-Octaketide intermediate 1 <=> 7,9,12-Octaketide intermediate 2. 7,9,12-Octaketide intermediate 1 + NADPH + H+ <=> 7,9,12-Octaketide intermediate 2 + NADP+ (R09262, EC 1.1.1.-). Catalysed by ketoreductase: Spa2297_32765.
4) 7,9,12-Octaketide intermediate 2 <=> 7,9,12-Octaketide intermediate 3. 7,9,12-Octaketide intermediate 2 <=> 7,9,12-Octaketide intermediate 3 + 2 H2O (R09265, EC 4.2.1.-). Catalysed by aromatase: Spa2297_32770.
5) 7,9,12-Octaketide intermediate 3 <=> Octaketide bicyclic intermediate. 7,9,12-Octaketide intermediate 3 <=> Octaketide bicyclic intermediate + H2O (R09305, EC 4.-.-.-). Catalysed by cyclase: Spa2297_32740.
6) From the substrate of step 1: Malonamoyl-[acyl-carrier protein] + Malonyl-CoA <=> 18-Carbamoyl-3,5,7,9,11,13,15,17-octaoxooctadecanoyl-[acp]. Malonamoyl-[acyl-carrier protein] + 8 Malonyl-CoA <=> 18-Carbamoyl-3,5,7,9,11,13,15,17-octaoxooctadecanoyl-[acp] + 8 CO2 + 8 CoA (R11516, EC 2.3.1.260). Catalysed by minimal PKS ketosynthase (KS/KS alpha): Spa2297_32720; minimal PKS chain-length factor (CLF/KS beta): Spa2297_32725; minimal PKS acyl carrier protein: Spa2297_32730.
7) 18-Carbamoyl-3,5,7,9,11,13,15,17-octaoxooctadecanoyl-[acp] <=> C-9 Reduced nonaketamide. 18-Carbamoyl-3,5,7,9,11,13,15,17-octaoxooctadecanoyl-[acp] + NADPH + H+ <=> C-9 Reduced nonaketamide + NADP+ (R06642, EC 1.1.1.-). Catalysed by ketoreductase: Spa2297_32765.
8) C-9 Reduced nonaketamide <=> Nonaketamide monocyclic intermediate. Reaction R09187. No gene is listed for this step.
9) Nonaketamide monocyclic intermediate <=> Nonaketamide tricyclic intermediate. Reaction R09188. No gene is listed for this step.
10) From the substrate of step 6: Malonyl-CoA <=> 3,5,7,9,11,13,15,17,19-Nonaoxo-eicosanoyl-[acp]. 10 Malonyl-CoA + Acyl-carrier protein <=> 3,5,7,9,11,13,15,17,19-Nonaoxo-eicosanoyl-[acp] + 10 CO2 + 10 CoA (R06643, EC 2.3.1.235, 2.3.1.-). Catalysed by minimal PKS ketosynthase (KS/KS alpha): Spa2297_32720; minimal PKS chain-length factor (CLF/KS beta): Spa2297_32725; minimal PKS acyl carrier protein: Spa2297_32730.
11) 3,5,7,9,11,13,15,17,19-Nonaoxo-eicosanoyl-[acp] => 7,9,12-Decaketide intermediate 1. Reaction R09260. No gene is listed for this step.
12) 7,9,12-Decaketide intermediate 1 <=> 7,9,12-Decaketide intermediate 2. 7,9,12-Decaketide intermediate 1 + NADPH + H+ <=> 7,9,12-Decaketide intermediate 2 + NADP+ (R09263, EC 1.1.1.-). Catalysed by ketoreductase: Spa2297_32765.
13) 7,9,12-Decaketide intermediate 2 <=> 7,9,12-Decaketide intermediate 3. Reaction R09266. No gene is listed for this step.
14) 7,9,12-Decaketide intermediate 3 <=> Deoxynogalonate. Reaction R09325. No gene is listed for this step.
15) From the product of step 10: 3,5,7,9,11,13,15,17,19-Nonaoxo-eicosanoyl-[acp] <=> 7,12-Decaketide intermediate 1. Reaction R09268. No gene is listed for this step.
16) 7,12-Decaketide intermediate 1 <=> Decaketide tricyclic intermediate. Reaction R09350. No gene is listed for this step.
17) From the product of step 10: 3,5,7,9,11,13,15,17,19-Nonaoxo-eicosanoyl-[acp] <=> 9,14-Decaketide intermediate 1. Reaction R09269. No gene is listed for this step.

## Siroheme biosynthesis, glutamyl-tRNA => siroheme (module M00846, complete in this genome)
1) L-Glutamyl-tRNA(Glu) <=> (S)-4-Amino-5-oxopentanoate. Reaction R04109 (Spa2297_18585), as in step 2 of module M00121.
2) (S)-4-Amino-5-oxopentanoate <=> 5-Aminolevulinate. Reaction R02272 (Spa2297_18780, Spa2297_31705), as in step 3 of module M00121.
3) 5-Aminolevulinate <=> Porphobilinogen. Reaction R00036 (Spa2297_18610), as in step 4 of module M00121.
4) Porphobilinogen <=> Hydroxymethylbilane. Reaction R00084 (Spa2297_01960, Spa2297_18590), as in step 5 of module M00121.
5) Hydroxymethylbilane <=> Uroporphyrinogen III. Reaction R03165 (Spa2297_12775, Spa2297_18595), as in step 6 of module M00121.
6) Uroporphyrinogen III <=> Precorrin 2. 2 S-Adenosyl-L-methionine + Uroporphyrinogen III <=> 2 S-Adenosyl-L-homocysteine + Precorrin 2 (R03194, EC 2.1.1.107). Catalysed by uroporphyrin-III C-methyltransferase / precorrin-2 dehydrogenase / sirohydrochlorin ferrochelatase: Spa2297_05945; uroporphyrinogen III methyltransferase / synthase: Spa2297_18595.
7) Precorrin 2 <=> Sirohydrochlorin. Precorrin 2 + NAD+ <=> Sirohydrochlorin + NADH + H+ (R03947, EC 1.3.1.76). Catalysed by uroporphyrin-III C-methyltransferase / precorrin-2 dehydrogenase / sirohydrochlorin ferrochelatase: Spa2297_05945.
8) Sirohydrochlorin <=> Siroheme. Siroheme + 2 H+ <=> Fe2+ + Sirohydrochlorin (R02864, EC 4.99.1.4). Catalysed by uroporphyrin-III C-methyltransferase / precorrin-2 dehydrogenase / sirohydrochlorin ferrochelatase: Spa2297_05945.

## Tryptophan biosynthesis, chorismate => tryptophan (module M00023, complete in this genome)
1) Chorismate <=> Anthranilate. Chorismate + Ammonia <=> Anthranilate + Pyruvate + H2O (R00985, EC 4.1.3.27). Catalysed by anthranilate synthase component I: Spa2297_08325, Spa2297_23985; anthranilate synthase component II: Spa2297_23980. Alternatively: Chorismate + L-Glutamine <=> Anthranilate + Pyruvate + L-Glutamate (R00986, EC 4.1.3.27). Catalysed by anthranilate synthase component I: Spa2297_08325, Spa2297_23985; anthranilate synthase component II: Spa2297_23980.
2) Anthranilate <=> N-(5-Phospho-D-ribosyl)anthranilate. N-(5-Phospho-D-ribosyl)anthranilate + Diphosphate <=> Anthranilate + 5-Phospho-alpha-D-ribose 1-diphosphate (R01073, EC 2.4.2.18). Catalysed by anthranilate phosphoribosyltransferase: Spa2297_08845, Spa2297_23970.
3) N-(5-Phospho-D-ribosyl)anthranilate <=> 1-(2-Carboxyphenylamino)-1-deoxy-D-ribulose 5-phosphate (R03509, EC 5.3.1.24). Catalysed by phosphoribosyl isomerase A: Spa2297_08360.
4) 1-(2-Carboxyphenylamino)-1-deoxy-D-ribulose 5-phosphate <=> Indoleglycerol phosphate. 1-(2-Carboxyphenylamino)-1-deoxy-D-ribulose 5-phosphate <=> Indoleglycerol phosphate + CO2 + H2O (R03508, EC 4.1.1.48). Catalysed by indole-3-glycerol phosphate synthase: Spa2297_08305, Spa2297_23965.
5) Indoleglycerol phosphate <=> L-Tryptophan. L-Serine + Indoleglycerol phosphate <=> L-Tryptophan + D-Glyceraldehyde 3-phosphate + H2O (R02722, EC 4.2.1.20). Catalysed by tryptophan synthase alpha chain: Spa2297_08295; tryptophan synthase beta chain: Spa2297_08300.

## Threonine biosynthesis, aspartate => homoserine => threonine (module M00018, complete in this genome)
1) L-Aspartate <=> 4-Phospho-L-aspartate. ATP + L-Aspartate <=> ADP + 4-Phospho-L-aspartate (R00480, EC 2.7.2.4). Catalysed by aspartate kinase: Spa2297_17745.
2) 4-Phospho-L-aspartate <=> L-Aspartate 4-semialdehyde. L-Aspartate 4-semialdehyde + Orthophosphate + NADP+ <=> 4-Phospho-L-aspartate + NADPH + H+ (R02291, EC 1.2.1.11). Catalysed by aspartate-semialdehyde dehydrogenase: Spa2297_11185, Spa2297_17750.
3) L-Aspartate 4-semialdehyde <=> L-Homoserine. L-Homoserine + NAD+ <=> L-Aspartate 4-semialdehyde + NADH + H+ (R01773, EC 1.1.1.3). Catalysed by homoserine dehydrogenase: Spa2297_22595, Spa2297_31455. Alternatively: L-Homoserine + NADP+ <=> L-Aspartate 4-semialdehyde + NADPH + H+ (R01775, EC 1.1.1.3). Catalysed by homoserine dehydrogenase: Spa2297_22595, Spa2297_31455.
4) L-Homoserine <=> O-Phospho-L-homoserine. ATP + L-Homoserine <=> ADP + O-Phospho-L-homoserine (R01771, EC 2.7.1.39). Catalysed by homoserine kinase: Spa2297_22605.
5) O-Phospho-L-homoserine <=> L-Threonine. O-Phospho-L-homoserine + H2O <=> L-Threonine + Orthophosphate (R01466, EC 4.2.3.1). Catalysed by threonine synthase: Spa2297_14820, Spa2297_22600.

## Lycopene biosynthesis, geranylgeranyl-PP => lycopene (module M00097, complete in this genome)
1) Geranylgeranyl diphosphate <=> Prephytoene diphosphate. 2 Geranylgeranyl diphosphate <=> Diphosphate + Prephytoene diphosphate (R02065, EC 2.5.1.32). Catalysed by 15-cis-phytoene synthase: Spa2297_00760, Spa2297_28155.
2) Prephytoene diphosphate <=> 15-cis-Phytoene. Prephytoene diphosphate <=> Diphosphate + 15-cis-Phytoene (R04218, EC 2.5.1.32). Catalysed by 15-cis-phytoene synthase: Spa2297_00760, Spa2297_28155.
3) 15-cis-Phytoene <=> 15,9'-dicis-Phytofluene. Reaction R09653. No gene is listed for this step.
4) 15,9'-dicis-Phytofluene <=> 9,15,9'-tricis-zeta-Carotene. Reaction R09654. No gene is listed for this step.
5) 9,15,9'-tricis-zeta-Carotene <=> 9,9'-dicis-zeta-Carotene. Reaction R09655. No gene is listed for this step.
6) 9,9'-dicis-zeta-Carotene <=> 7,9,9'-tricis-Neurosporene. Reaction R09656. No gene is listed for this step.
7) 7,9,9'-tricis-Neurosporene <=> 7,9,7',9'-tetracis-Lycopene. Reaction R09658. No gene is listed for this step.
8) 7,9,7',9'-tetracis-Lycopene <=> Lycopene. Reaction R07512. No gene is listed for this step.
9) From the product of step 2: 15-cis-Phytoene <=> all-trans-Phytofluene. 15-cis-Phytoene + Acceptor <=> all-trans-Phytofluene + Reduced acceptor (R09692, EC 1.3.99.28, 1.3.99.29, 1.3.99.31). Catalysed by phytoene desaturase: Spa2297_00755.
10) all-trans-Phytofluene <=> all-trans-zeta-Carotene. all-trans-Phytofluene + Acceptor <=> all-trans-zeta-Carotene + Reduced acceptor (R04787, EC 1.3.99.28, 1.3.99.29, 1.3.99.31). Catalysed by phytoene desaturase: Spa2297_00755.
11) all-trans-zeta-Carotene <=> all-trans-Neurosporene. all-trans-zeta-Carotene + Reduced acceptor + Oxygen <=> all-trans-Neurosporene + 2 H2O + Acceptor (R04798, EC 1.3.99.26, 1.3.99.28, 1.3.99.31). Catalysed by phytoene desaturase: Spa2297_00755.
12) all-trans-Neurosporene <=> Lycopene. all-trans-Neurosporene + Reduced acceptor + Oxygen <=> Lycopene + Acceptor + 2 H2O (R04800, EC 1.3.99.26, 1.3.99.31). Catalysed by phytoene desaturase: Spa2297_00755.

## Ornithine-ammonia cycle (module M00978, complete in this genome)
1) Ammonia <=> L-Glutamine. ATP + L-Glutamate + Ammonia <=> ADP + Orthophosphate + L-Glutamine (R00253, EC 6.3.1.2). Catalysed by glutamine synthetase: Spa2297_06220, Spa2297_09095, Spa2297_09230, Spa2297_09365, Spa2297_28365.
2) L-Glutamine <=> Carbamoyl phosphate. 2 ATP + L-Glutamine + HCO3- + H2O <=> 2 ADP + Orthophosphate + L-Glutamate + Carbamoyl phosphate (R00575, EC 6.3.5.5). Catalysed by carbamoyl-phosphate synthase large subunit: Spa2297_05585; carbamoyl-phosphate synthase small subunit: Spa2297_05590.
3) Carbamoyl phosphate <=> L-Citrulline. Carbamoyl phosphate + L-Ornithine <=> Orthophosphate + L-Citrulline (R01398, EC 2.1.3.3). Catalysed by ornithine carbamoyltransferase: Spa2297_25110.
4) L-Citrulline <=> N-(L-Arginino)succinate. ATP + L-Citrulline + L-Aspartate <=> AMP + Diphosphate + N-(L-Arginino)succinate (R01954, EC 6.3.4.5). Catalysed by argininosuccinate synthase: Spa2297_03180.
5) N-(L-Arginino)succinate <=> L-Arginine. N-(L-Arginino)succinate <=> Fumarate + L-Arginine (R01086, EC 4.3.2.1). Catalysed by argininosuccinate lyase: Spa2297_06030.
6) L-Arginine <=> CO2 + Ammonia. L-Arginine + 2 H2O <=> L-Ornithine + CO2 + 2 Ammonia (R13308, EC 3.5.3.27). Catalysed by arginine dihydrolase: Spa2297_04425.

## Pantothenate biosynthesis, valine/L-aspartate => pantothenate (module M00119, complete in this genome)
1) L-Valine <=> 3-Methyl-2-oxobutanoic acid. Reaction R01214 (Spa2297_05885, Spa2297_23375), as in step 5 of module M00019.
2) 3-Methyl-2-oxobutanoic acid <=> 2-Dehydropantoate. 5,10-Methylenetetrahydrofolate + 3-Methyl-2-oxobutanoic acid + H2O <=> Tetrahydrofolate + 2-Dehydropantoate (R01226, EC 2.1.2.11). Catalysed by 3-methyl-2-oxobutanoate hydroxymethyltransferase: Spa2297_09410.
3) 2-Dehydropantoate <=> (R)-Pantoate. (R)-Pantoate + NADP+ <=> 2-Dehydropantoate + NADPH + H+ (R02472, EC 1.1.1.169). Catalysed by 2-dehydropantoate 2-reductase: Spa2297_27315.
4) New starting compound: L-Aspartate <=> beta-Alanine. L-Aspartate <=> beta-Alanine + CO2 (R00489, EC 4.1.1.11, 4.1.1.15). Catalysed by aspartate 1-decarboxylase: Spa2297_28805; glutamate decarboxylase: Spa2297_18130.
5) (R)-Pantoate + beta-Alanine <=> Pantothenate. ATP + (R)-Pantoate + beta-Alanine <=> AMP + Diphosphate + Pantothenate (R02473, EC 6.3.2.1). Catalysed by pantoate--beta-alanine ligase: Spa2297_18285.

## Deferoxamine biosynthesis, lysine => deferoxamine E/B (module M01053, complete in this genome)
1) L-Lysine <=> Cadaverine. L-Lysine <=> Cadaverine + CO2 (R00462, EC 4.1.1.18). Catalysed by lysine decarboxylase: Spa2297_11785.
2) Cadaverine => N-Hydroxycadaverine. Cadaverine + FADH2 + Oxygen <=> N-Hydroxycadaverine + FAD + H2O (R13598, EC 1.14.13.-). Catalysed by putrescine/cadaverine/1,3-diaminopropane N-hydroxylase: Spa2297_08205, Spa2297_11790.
3) N-Hydroxycadaverine => N1-Hydroxy-N1-succinylcadaverine. N-Hydroxycadaverine + Succinyl-CoA <=> N1-Hydroxy-N1-succinylcadaverine + CoA (R13599, EC 2.3.1.-). Catalysed by hydroxycadaverine acyltransferase: Spa2297_11795.
4) N1-Hydroxy-N1-succinylcadaverine => Desferrioxamine G1. 3 N1-Hydroxy-N1-succinylcadaverine + ATP <=> Desferrioxamine G1 + Diphosphate + AMP + H2O (R13601, EC 6.3.2.-). Catalysed by desferrioxamine E synthetase: Spa2297_11800.
5) Desferrioxamine G1 => Desferrioxamine E. Desferrioxamine G1 + ATP <=> Desferrioxamine E + Diphosphate + AMP (R13602, EC 2.3.1.-). Catalysed by desferrioxamine E synthetase: Spa2297_11800.
6) From the product of step 2: N-Hydroxycadaverine => N-Hydroxy-N-acetylcadaverine. N-Hydroxycadaverine + Acetyl-CoA <=> N-Hydroxy-N-acetylcadaverine + CoA (R13600). Catalysed by hydroxycadaverine acyltransferase: Spa2297_11795.
7) N-Hydroxy-N-acetylcadaverine + N1-Hydroxy-N1-succinylcadaverine => Deferoxamine. Reaction R13603. No gene is listed for this step.

## Leucine biosynthesis, 2-oxoisovalerate => 2-oxoisocaproate (module M00432, complete in this genome)
1) 3-Methyl-2-oxobutanoic acid + Acetyl-CoA <=> alpha-Isopropylmalate. alpha-Isopropylmalate + CoA <=> Acetyl-CoA + 3-Methyl-2-oxobutanoic acid + H2O (R01213, EC 2.3.3.13). Catalysed by 2-isopropylmalate synthase: Spa2297_02900, Spa2297_10645, Spa2297_23405.
2) alpha-Isopropylmalate <=> (2R,3S)-3-Isopropylmalate. alpha-Isopropylmalate <=> 2-Isopropylmaleate + H2O (R03968, EC 4.2.1.33). Catalysed by 3-isopropylmalate/(R)-2-methylmalate dehydratase large subunit: Spa2297_02895, Spa2297_23540; 3-isopropylmalate/(R)-2-methylmalate dehydratase small subunit: Spa2297_02890, Spa2297_23545. Then: (2R,3S)-3-Isopropylmalate <=> 2-Isopropylmaleate + H2O (R04001, EC 4.2.1.33). Catalysed by 3-isopropylmalate/(R)-2-methylmalate dehydratase large subunit: Spa2297_02895, Spa2297_23540; 3-isopropylmalate/(R)-2-methylmalate dehydratase small subunit: Spa2297_02890, Spa2297_23545.
3) (2R,3S)-3-Isopropylmalate => 4-Methyl-2-oxopentanoate. (2R,3S)-3-Isopropylmalate + NAD+ <=> (2S)-2-Isopropyl-3-oxosuccinate + NADH + H+ (R04426, EC 1.1.1.85). Catalysed by 3-isopropylmalate dehydrogenase: Spa2297_02885, Spa2297_23370. Then: 4-Methyl-2-oxopentanoate + CO2 <=> (2S)-2-Isopropyl-3-oxosuccinate (R01652). Non-enzymatic.

## C10-C20 isoprenoid biosynthesis, bacteria (module M00364, complete in this genome)
1) Dimethylallyl diphosphate + Isopentenyl diphosphate <=> Geranyl diphosphate. Dimethylallyl diphosphate + Isopentenyl diphosphate <=> Diphosphate + Geranyl diphosphate (R01658, EC 2.5.1.1). Catalysed by geranylgeranyl diphosphate synthase, type I: Spa2297_00750, Spa2297_22215, Spa2297_28165, Spa2297_30755.
2) Geranyl diphosphate + Isopentenyl diphosphate <=> trans,trans-Farnesyl diphosphate. Geranyl diphosphate + Isopentenyl diphosphate <=> Diphosphate + trans,trans-Farnesyl diphosphate (R02003, EC 2.5.1.10). Catalysed by geranylgeranyl diphosphate synthase, type I: Spa2297_00750, Spa2297_22215, Spa2297_28165, Spa2297_30755.
3) trans,trans-Farnesyl diphosphate + Isopentenyl diphosphate <=> Geranylgeranyl diphosphate. trans,trans-Farnesyl diphosphate + Isopentenyl diphosphate <=> Diphosphate + Geranylgeranyl diphosphate (R02061, EC 2.5.1.29). Catalysed by geranylgeranyl diphosphate synthase, type I: Spa2297_00750, Spa2297_22215, Spa2297_28165, Spa2297_30755.

## Lysine biosynthesis, DAP aminotransferase pathway, aspartate => lysine (module M00527, partly present)
1) L-Aspartate <=> 4-Phospho-L-aspartate. Reaction R00480 (Spa2297_17745), as in step 1 of module M00018.
2) 4-Phospho-L-aspartate <=> L-Aspartate 4-semialdehyde. Reaction R02291 (Spa2297_11185, Spa2297_17750), as in step 2 of module M00018.
3) L-Aspartate 4-semialdehyde <=> (2S,4S)-4-Hydroxy-2,3,4,5-tetrahydrodipicolinate. L-Aspartate 4-semialdehyde + Pyruvate <=> (2S,4S)-4-Hydroxy-2,3,4,5-tetrahydrodipicolinate + H2O (R10147, EC 4.3.3.7). Catalysed by 4-hydroxy-tetrahydrodipicolinate synthase: Spa2297_01485, Spa2297_07540, Spa2297_07635, Spa2297_24260.
4) (2S,4S)-4-Hydroxy-2,3,4,5-tetrahydrodipicolinate <=> 2,3,4,5-Tetrahydrodipicolinate. 2,3,4,5-Tetrahydrodipicolinate + NAD+ + H2O <=> (2S,4S)-4-Hydroxy-2,3,4,5-tetrahydrodipicolinate + NADH + H+ (R04198, EC 1.17.1.8). Catalysed by 4-hydroxy-tetrahydrodipicolinate reductase: Spa2297_24235. Alternatively: 2,3,4,5-Tetrahydrodipicolinate + NADP+ + H2O <=> (2S,4S)-4-Hydroxy-2,3,4,5-tetrahydrodipicolinate + NADPH + H+ (R04199, EC 1.17.1.8). Catalysed by 4-hydroxy-tetrahydrodipicolinate reductase: Spa2297_24235.
5) 2,3,4,5-Tetrahydrodipicolinate <=> LL-2,6-Diaminoheptanedioate. Reaction R07613. No gene is listed for this step.
6) LL-2,6-Diaminoheptanedioate <=> meso-2,6-Diaminoheptanedioate (R02735, EC 5.1.1.7). Catalysed by diaminopimelate epimerase: Spa2297_24515.
7) meso-2,6-Diaminoheptanedioate <=> L-Lysine. meso-2,6-Diaminoheptanedioate <=> L-Lysine + CO2 (R00451, EC 4.1.1.20). Catalysed by diaminopimelate decarboxylase: Spa2297_13335, Spa2297_14130, Spa2297_22590.

## Shikimate pathway, phosphoenolpyruvate + erythrose-4P => chorismate (module M00022, partly present)
1) Phosphoenolpyruvate + D-Erythrose 4-phosphate <=> 2-Dehydro-3-deoxy-D-arabino-heptonate 7-phosphate. Phosphoenolpyruvate + D-Erythrose 4-phosphate + H2O <=> 2-Dehydro-3-deoxy-D-arabino-heptonate 7-phosphate + Orthophosphate (R01826, EC 2.5.1.54). Catalysed by 3-deoxy-7-phosphoheptulonate synthase: Spa2297_08685, Spa2297_23990.
2) 2-Dehydro-3-deoxy-D-arabino-heptonate 7-phosphate <=> 3-Dehydroquinate. 2-Dehydro-3-deoxy-D-arabino-heptonate 7-phosphate <=> 3-Dehydroquinate + Orthophosphate (R03083, EC 4.2.3.4). Catalysed by 3-dehydroquinate synthase: Spa2297_05640.
3) 3-Dehydroquinate <=> 3-Dehydroshikimate. 3-Dehydroquinate <=> 3-Dehydroshikimate + H2O (R03084, EC 4.2.1.10). Catalysed by 3-dehydroquinate dehydratase II: Spa2297_07915.
4) 3-Dehydroshikimate <=> Shikimate. Reaction R02413. No gene is listed for this step.
5) Shikimate <=> Shikimate 3-phosphate. ATP + Shikimate <=> ADP + Shikimate 3-phosphate (R02412, EC 2.7.1.71). Catalysed by shikimate kinase: Spa2297_05645.
6) Shikimate 3-phosphate <=> 5-O-(1-Carboxyvinyl)-3-phosphoshikimate. Phosphoenolpyruvate + Shikimate 3-phosphate <=> Orthophosphate + 5-O-(1-Carboxyvinyl)-3-phosphoshikimate (R03460, EC 2.5.1.19). Catalysed by 3-phosphoshikimate 1-carboxyvinyltransferase: Spa2297_22035.
7) 5-O-(1-Carboxyvinyl)-3-phosphoshikimate <=> Chorismate. 5-O-(1-Carboxyvinyl)-3-phosphoshikimate <=> Chorismate + Orthophosphate (R01714, EC 4.2.3.5). Catalysed by chorismate synthase: Spa2297_05650.

## Riboflavin biosynthesis, plants and bacteria, GTP => riboflavin/FMN/FAD (module M00125, partly present)
1) GTP <=> 2,5-Diamino-6-(5-phospho-D-ribosylamino)pyrimidin-4(3H)-one. GTP + 4 H2O <=> Formate + 2,5-Diamino-6-(5-phospho-D-ribosylamino)pyrimidin-4(3H)-one + 2 Orthophosphate (R00425, EC 3.5.4.25). Catalysed by GTP cyclohydrolase II: Spa2297_27645; 3,4-dihydroxy 2-butanone 4-phosphate synthase / GTP cyclohydrolase II: Spa2297_05425.
2) 2,5-Diamino-6-(5-phospho-D-ribosylamino)pyrimidin-4(3H)-one <=> 5-Amino-6-(5'-phosphoribosylamino)uracil. Reaction R03459. No gene is listed for this step.
3) 5-Amino-6-(5'-phosphoribosylamino)uracil <=> 5-Amino-6-(5'-phospho-D-ribitylamino)uracil. Reaction R03458. No gene is listed for this step.
4) 5-Amino-6-(5'-phospho-D-ribitylamino)uracil <=> 5-Amino-6-(1-D-ribitylamino)uracil. Reaction R07280. No gene is listed for this step.
5) New starting compound: D-Ribulose 5-phosphate <=> L-3,4-Dihydroxybutan-2-one 4-phosphate. D-Ribulose 5-phosphate <=> L-3,4-Dihydroxybutan-2-one 4-phosphate + Formate (R07281, EC 4.1.99.12). Catalysed by 3,4-dihydroxy 2-butanone 4-phosphate synthase / GTP cyclohydrolase II: Spa2297_05425.
6) 5-Amino-6-(1-D-ribitylamino)uracil + L-3,4-Dihydroxybutan-2-one 4-phosphate <=> 6,7-Dimethyl-8-(D-ribityl)lumazine. 5-Amino-6-(1-D-ribitylamino)uracil + L-3,4-Dihydroxybutan-2-one 4-phosphate <=> 6,7-Dimethyl-8-(D-ribityl)lumazine + 2 H2O + Orthophosphate (R04457, EC 2.5.1.78). Catalysed by 6,7-dimethyl-8-ribityllumazine synthase: Spa2297_05420.
7) 6,7-Dimethyl-8-(D-ribityl)lumazine <=> Riboflavin. 2 6,7-Dimethyl-8-(D-ribityl)lumazine <=> Riboflavin + 5-Amino-6-(1-D-ribitylamino)uracil (R00066, EC 2.5.1.9). Catalysed by riboflavin synthase: Spa2297_05435.
8) Riboflavin <=> FMN. ATP + Riboflavin <=> ADP + FMN (R00549, EC 2.7.1.26). Catalysed by riboflavin kinase / FMN adenylyltransferase: Spa2297_24180.
9) FMN <=> FAD. ATP + FMN <=> Diphosphate + FAD (R00161, EC 2.7.7.2). Catalysed by riboflavin kinase / FMN adenylyltransferase: Spa2297_24180.

## Glyoxylate cycle (module M00012, partly present)
1) Acetyl-CoA + Oxaloacetate <=> Citrate. Citrate + CoA <=> Acetyl-CoA + H2O + Oxaloacetate (R00351, EC 2.3.3.1). Catalysed by citrate synthase: Spa2297_11565, Spa2297_14470, Spa2297_24710, Spa2297_24715.
2) Citrate <=> cis-Aconitate. Citrate <=> cis-Aconitate + H2O (R01325, EC 4.2.1.3). Catalysed by aconitate hydratase: Spa2297_25225.
3) cis-Aconitate <=> Isocitrate. Isocitrate <=> cis-Aconitate + H2O (R01900, EC 4.2.1.3). Catalysed by aconitate hydratase: Spa2297_25225.
4) Isocitrate <=> Glyoxylate. Reaction R00479. No gene is listed for this step.
5) Acetyl-CoA + Glyoxylate <=> (S)-Malate. (S)-Malate + CoA <=> Acetyl-CoA + H2O + Glyoxylate (R00472, EC 2.3.3.9). Catalysed by malate synthase: Spa2297_26410.
6) (S)-Malate <=> Oxaloacetate. (S)-Malate + NAD+ <=> Oxaloacetate + NADH + H+ (R00342, EC 1.1.1.37). Catalysed by malate dehydrogenase: Spa2297_20360.

## Trehalose biosynthesis, D-glucose-1P => trehalose (module M00565, partly present)
1) D-Glucose 1-phosphate <=> ADP-glucose. ATP + D-Glucose 1-phosphate <=> Diphosphate + ADP-glucose (R00948, EC 2.7.7.27). Catalysed by glucose-1-phosphate adenylyltransferase: Spa2297_28845.
2) ADP-glucose <=> Amylose. Reaction R02421. No gene is listed for this step.
3) Amylose <=> Starch (R02110, EC 2.4.1.18). Catalysed by 1,4-alpha-glucan branching enzyme: Spa2297_02015, Spa2297_22995.
4) Starch <=> Maltodextrin. Starch + n H2O <=> (n+1) Maltodextrin (R11261, EC 3.2.1.68). Catalysed by isoamylase: Spa2297_01985, Spa2297_23055, Spa2297_25680.
5) Maltodextrin <=> 1-alpha-D-[(1->4)-alpha-D-Glucosyl](n-1)-alpha-D-glucopyranoside (R01824, EC 5.4.99.15). Catalysed by (1->4)-alpha-D-glucan 1-alpha-D-glucosylmutase: Spa2297_25675.
6) 1-alpha-D-[(1->4)-alpha-D-Glucosyl](n-1)-alpha-D-glucopyranoside <=> alpha,alpha-Trehalose. 1-alpha-D-[(1->4)-alpha-D-Glucosyl](n-1)-alpha-D-glucopyranoside + H2O <=> alpha,alpha-Trehalose + Maltodextrin (R11256, EC 3.2.1.141). Catalysed by maltooligosyltrehalose trehalohydrolase: Spa2297_25630.

## Phenylalanine biosynthesis, chorismate => phenylpyruvate => phenylalanine (module M00024, partly present)
1) Chorismate <=> Prephenate (R01715, EC 5.4.99.5). Catalysed by chorismate mutase: Spa2297_08215; chorismate mutase: Spa2297_20175; chorismate mutase: Spa2297_06945.
2) Prephenate <=> Phenylpyruvate. Prephenate <=> Phenylpyruvate + H2O + CO2 (R01373, EC 4.2.1.51). Catalysed by prephenate dehydratase: Spa2297_16210.
3) Phenylpyruvate <=> L-Phenylalanine. L-Phenylalanine + 2-Oxoglutarate <=> Phenylpyruvate + L-Glutamate (R00694, EC 2.6.1.1, 2.6.1.9). Catalysed by aspartate aminotransferase: Spa2297_19595; histidinol-phosphate aminotransferase: Spa2297_07415, Spa2297_08375, Spa2297_16305, Spa2297_33015.

## dTDP-D-forosamine biosynthesis (module M00802, partly present)
1) dTDP-4-oxo-6-deoxy-D-glucose <=> dTDP-3,4-dioxo-2,6-dideoxy-D-glucose. dTDP-4-oxo-6-deoxy-D-glucose <=> dTDP-3,4-dioxo-2,6-dideoxy-D-glucose + H2O (R05518, EC 4.2.1.159). Catalysed by dTDP-4-dehydro-6-deoxy-alpha-D-glucopyranose 2,3-dehydratase: Spa2297_32825.
2) dTDP-3,4-dioxo-2,6-dideoxy-D-glucose <=> dTDP-4-oxo-2,6-dideoxy-D-glucose. dTDP-3,4-dioxo-2,6-dideoxy-D-glucose + NADPH + H+ <=> dTDP-4-oxo-2,6-dideoxy-D-glucose + NADP+ (R05526, EC 1.1.1.384). Catalysed by dTDP-3,4-didehydro-2,6-dideoxy-alpha-D-glucose 3-reductase: Spa2297_32820.
3) dTDP-4-oxo-2,6-dideoxy-D-glucose <=> dTDP-4-oxo-2,3,6-trideoxy-D-glucose. dTDP-4-oxo-2,6-dideoxy-D-glucose + Reduced ferredoxin + H+ <=> dTDP-4-oxo-2,3,6-trideoxy-D-glucose + H2O + Oxidized ferredoxin (R08930, EC 4.2.1.164). Catalysed by dTDP-4-dehydro-2,6-dideoxy-D-glucose 3-dehydratase: Spa2297_33020.
